SRR22360832_bin.28 (ParkinsonLab/Chicken_microbiome): streptomycin biosynthesis
Organism: an organism or community that the file does not name
5 reactions and 1 gene.

- Glucose-1-phosphate <-> D-glucose-6-phosphate in the cytosol. alpha-D-Glucose 1-phosphate 1,6-phosphomutase (EC 5.4.2.2, 2.7.5.1), encoded by k141_159097_4519_2954.
- Ribose 1-phosphate <-> ribose-5-phosphate in the cytosol. D-Ribose 1,5-phosphomutase (EC 5.4.2.2, 2.7.5.1), encoded by k141_159097_4519_2954.
- alpha-D-Hexose 1-phosphate <-> alpha-D-Hexose 6-phosphate in the cytosol. alpha-D-Hexose 1-phosphate 1,6-phosphomutase (EC 5.4.2.2, 2.7.5.1), encoded by k141_159097_4519_2954.
- Glucose-1-phosphate <-> beta-D-Glucose 6-phosphate in the cytosol. alpha-D-glucose 1,6-phosphomutase (EC 5.4.2.2, 2.7.5.1), encoded by k141_159097_4519_2954.
- Ribose 1-phosphate <-> alpha-D-Ribose 5-phosphate in the cytosol. D-Ribose 1,5-phosphomutase (EC 5.4.2.2, 2.7.5.1), encoded by k141_159097_4519_2954.